# Cardiolipin Biosynthesis CL(22:5(4Z,7Z,10Z,13Z,16Z)/18:0/22:5(4Z,7Z,10Z,13Z,16Z)/20:3(11Z,14Z,17Z)) (SMP0695624)

Organism: Rattus norvegicus
Category: Metabolite Pathway / Metabolic

## Summary
Cardiolipin (CL) is an important component of the inner mitochondrial membrane where it constitutes about 20% of the total lipid composition. It is essential for the optimal function of numerous enzymes that are involved in mitochondrial energy metabolism (Wikipedia). Cardiolipin biosynthesis occurs mainly in the mitochondria, but there also exists an alternative synthesis route for CDP-diacylglycerol that takes place in the endoplasmic reticulum. This second route may supplement this pathway. All membrane-localized enzymes are coloured dark green in the image. First, dihydroxyacetone phosphate (or glycerone phosphate) from glycolysis is used by the cytosolic enzyme glycerol-3-phosphate dehydrogenase [NAD(+)] to synthesize sn-glycerol 3-phosphate. Second, the mitochondrial outer membrane enzyme glycerol-3-phosphate acyltransferase esterifies an acyl-group to the sn-1 position of sn-glycerol 3-phosphate to form 1-acyl-sn-glycerol 3-phosphate (lysophosphatidic acid or LPA). Third, the enzyme 1-acyl-sn-glycerol-3-phosphate acyltransferase converts LPA into phosphatidic acid (PA or 1,2-diacyl-sn-glycerol 3-phosphate) by esterifying an acyl-group to the sn-2 position of the glycerol backbone. PA is then transferred to the inner mitochondrial membrane to continue cardiolipin synthesis. Fourth, magnesium-dependent phosphatidate cytidylyltransferase catalyzes the conversion of PA into CDP-diacylglycerol. Fifth, CDP-diacylglycerol--glycerol-3-phosphate 3-phosphatidyltransferase synthesizes phosphatidylglycerophosphate (PGP). Sixth, phosphatidylglycerophosphatase and protein-tyrosine phosphatase dephosphorylates PGP to form phosphatidylglycerol (PG). Last, cardiolipin synthase catalyzes the synthesis of cardiolipin by transferring a phosphatidyl group from a second CDP-diacylglycerol to PG. It requires a divalent metal cation cofactor.

## References
PMID 15057822, PMID 22673903, PMID 15489334, PMID 15632090